AGORA2 Enterococcus faecium E1552: Pyrimidine synthesis
Organism: Enterococcus faecium E1552
22 reactions and 16 genes.

reaction | equation | compartment | EC | gene rule | PMID
Carbamoyl-Phosphate Synthase (Glutamine-Hydrolysing) | 2 ATP + L-glutamine + Water + Bicarbonate → 2 ADP + Carbamoyl phosphate + L-glutamate + 2 proton + hydrogenphosphate | cytosol | 6.3.5.5 | 1138895.3.915_1.peg or 1138895.3.916_4.peg | -
aspartate carbamoyltransferase | L-aspartate + Carbamoyl phosphate → N-Carbamoyl-L-aspartate + proton + hydrogenphosphate | cytosol | 2.1.3.2 | 1138895.3.918_5.peg | -
Dihydroorotase | (S)-dihydroorotate + Water ⇌ N-Carbamoyl-L-aspartate + proton | cytosol | 3.5.2.3 | 1138895.3.917_6.peg | -
CTP Synthase (Glutamine) | ATP + L-glutamine + Water + UTP → ADP + CTP + L-glutamate + 2 proton + hydrogenphosphate | cytosol | 6.3.4.2 | 1138895.3.2205_19.peg | -
Fumarate dependent DHORD | (S)-dihydroorotate + Fumarate → Orotate + Succinate | cytosol | 1.3.98.1 | 1138895.3.843_9.peg | -
Orotidine-5-phosphate pyrophosphate phosphoribosyltransferase | Orotate + 5-Phospho-alpha-D-ribose 1-diphosphate → Orotidine 5-phosphate + Diphosphate | cytosol | 2.4.2.10 | 1138895.3.911_13.peg | -
Orotidine-5-Phosphate Decarboxylase | proton + Orotidine 5-phosphate → Carbon dioxide + UMP | cytosol | 4.1.1.23 | 1138895.3.912_14.peg | -
Uridine Kinase (ATP:Uridine) | ATP + Uridine → ADP + proton + UMP | cytosol | 2.7.1.213, 2.7.1.48 | OI3_RS12730 | -
cytidine kinase (dCTP:Cytidine) | Cytidine + dCTP → CMP + dCDP + proton | cytosol | 2.7.1.48 | OI3_RS12730 | -
cytidine kinase (dUTP:Cytidine) | Cytidine + dUTP → CMP + dUDP + proton | cytosol | 2.7.1.48 | OI3_RS12730 | -
cytidine kinase (dATP:Cytidine) | Cytidine + dATP → CMP + dADP + proton | cytosol | 2.7.1.48 | OI3_RS12730 | -
cytidine kinase (dGTP:Cytidine) | Cytidine + dGTP → CMP + dGDP + proton | cytosol | 2.7.1.48 | OI3_RS12730 | -
cytidine kinase (dTTP:Cytidine) | Cytidine + dTTP → CMP + dTDP + proton | cytosol | 2.7.1.48 | OI3_RS12730 | -
uridine kinase (GTP:Uridine) | GTP + Uridine → GDP + proton + UMP | cytosol | 2.7.1.48 | OI3_RS12730 | -
uridine kinase (ITP:Uridine) | ITP(3-) + Uridine → proton + IDP(3-) + UMP | cytosol | 2.7.1.48 | OI3_RS12730 | -
uridine kinase (UTP:Uridine) | Uridine + UTP → proton + UDP + UMP | cytosol | 2.7.1.48 | OI3_RS12730 | -
uridine kinase (dCTP:Uridine) | dCTP + Uridine → dCDP + proton + UMP | cytosol | 2.7.1.48 | OI3_RS12730 | -
uridine kinase (dUTP:Uridine) | dUTP + Uridine → dUDP + proton + UMP | cytosol | 2.7.1.48 | OI3_RS12730 | -
uridine kinase (dATP:Uridine) | dATP + Uridine → dADP + proton + UMP | cytosol | 2.7.1.48 | OI3_RS12730 | -
uridine kinase (dGTP:Uridine) | dGTP + Uridine → dGDP + proton + UMP | cytosol | 2.7.1.48 | OI3_RS12730 | -
uridine kinase (dTTP:Uridine) | dTTP + Uridine → dTDP + proton + UMP | cytosol | 2.7.1.48 | OI3_RS12730 | -
yUMP synthetase | alpha-D-Ribose 5-phosphate + uracil ⇌ Water + Pseudouridine 5-phosphate | cytosol | 4.2.1.70 | (OI3_RS08480 and (OI3_RS13105 or OI3_RS12200)) or unknown genes and OI3_RS09990 and OI3_RS11200 and (OI3_RS12740 or OI3_RS14495) and unknown gene) | -

Genes: 1138895.3.918_5.peg, 1138895.3.915_1.peg, 1138895.3.916_4.peg, 1138895.3.2205_19.peg, 1138895.3.843_9.peg, 1138895.3.917_6.peg, 1138895.3.912_14.peg, 1138895.3.911_13.peg, OI3_RS12730, OI3_RS08480, OI3_RS13105, OI3_RS12200, OI3_RS09990, OI3_RS11200, OI3_RS12740, OI3_RS14495